One subsystem of Generated by homology with MetaCyc database (JunGeng/Microbiota-D3), a genome-scale metabolic model of Bacteroides xylanisolvens: 10 reactions and 10 genes.

- (S)-malate <=> fumarate + H2O in the system. fumarase;fumarate hydratase;fumarase C;fumarase A;fumarase B (EC 4.2.1.2), encoded by INE92_RS14790 [WP_004299191.1]. Rhea 12463; KEGG R01082.
- fumarate + MQH2 <=> Menaquinones + succinate in the system. fumarate reductase (EC 1.3.5.4), encoded by WP_004298483.1.
- acetate + ATP <=> acetyl phosphate + ADP in the system. acetate kinase (EC 2.7.2.1), encoded by WP_141408817.1. Rhea 11355; KEGG R00315.
- acetyl-CoA + phosphate <=> acetyl phosphate + CoA in the system. phosphate acetyltransferase;phosphotransacetylase (EC 2.3.1.8), encoded by WP_008024419.1. Rhea 19524; KEGG R00230.
- acetyl-CoA + formate <=> CoA + pyruvate in the system. pyruvate formate-lyase;pyruvate formate lyase (EC 2.3.1.54), encoded by WP_141409059.1. Rhea 11847; KEGG R00212.
- NADH + H+ + pyruvate => (R)-lactate + NAD+ in the system. D-lactate dehydrogenase (EC 1.1.1.28), encoded by WP_074705499.1. Rhea 16371; KEGG R00704.
- ADP + phosphoenolpyruvate + H+ => ATP + pyruvate in the system. pyruvate kinase (EC 2.7.1.40), encoded by WP_004317152.1. Rhea 18157; KEGG R00200.
- (S)-malate + NAD+ <=> NADH + oxaloacetate + H+ in the system. malate dehydrogenase;malate dehydrogenase (NAD-linked);malate dehydrogenase (NAD) (EC 1.1.1.37), encoded by mdh [WP_004297234.1]. Rhea 21435; KEGG R00342.
- acetyl-CoA + oxaloacetate + H2O => citrate + CoA + H+ in the system. citrate synthase (EC 2.3.3.16, 2.3.3.1), encoded by INE92_RS13805 [WP_004299485.1]. Rhea 16846; KEGG R00351.
- citrate <=> cis-aconitate + H2O in the system. citrate hydro-lyase;citrate dehydratase;citrate hydro-lyase (cis-aconitate-forming);aconitase;aconitate hydratase;Cytoplasmic aconitate hydratase, encoded by WP_141409539.1. Rhea 10231; KEGG R01325.

Subsystem: mixed acid fermentation